One subsystem of AGORA2 Bacteroides fragilis CL05T12C13, a genome-scale metabolic model of Bacteroides fragilis CL05T12C13, version 2.01: 14 reactions and 20 genes.

- D-ribulose 5-phosphate(2-) -> 3,4-dihydroxy-2-butanone 4-phosphate + Formate + proton in the cytosol. 3,4-Dihydroxy-2-butanone-4-phosphate synthase (EC 4.1.99.12), encoded by 997881.3."1106_6.peg or 997881.3.570_6".peg.
- 4-(1-D-Ribitylamino)-5-aminouracil + 3,4-dihydroxy-2-butanone 4-phosphate -> 6,7-Dimethyl-8-(1-D-ribityl)lumazine + 2 Water + hydrogenphosphate in the cytosol. riboflavin synthase (EC 2.5.1.9), encoded by 997881.3.921_8.peg.
- 2 6,7-Dimethyl-8-(1-D-ribityl)lumazine -> 4-(1-D-Ribitylamino)-5-aminouracil + Riboflavin in the cytosol. riboflavin synthase (EC 2.5.1.9), encoded by 997881.3.4360_10.peg.
- ATP + Riboflavin -> ADP + FMN + proton in the cytosol. Riboflavin Kinase (EC 2.7.1.26), encoded by 997881.3.3729_17_19.peg.
- ATP + FMN + proton -> Flavin adenine dinucleotide oxidized + Diphosphate in the cytosol. FMN Adenylyltransferase (EC 2.7.7.2), encoded by 997881.3.3729_17_19.peg.
- FMN + proton + Nicotinamide adenine dinucleotide - reduced -> Reduced FMN + Nicotinamide adenine dinucleotide in the cytosol. FMN reductase (EC 1.5.1.29), encoded by WP_005789736.1.
- 2,5-Diamino-6-(ribosylamino)-4-(3H)-pyrimidinone 5-phosphate + Water + proton -> 5-Amino-6-(5-phosphoribosylamino)uracil + Ammonium in the cytosol. diaminohydroxyphosphoribosylaminopryrimidine deaminase (25drapp) (EC 3.5.4.26), encoded by 997881.3.494_2_5.peg.
- 5-Amino-6-(5-phosphoribosylamino)uracil + proton + Nicotinamide adenine dinucleotide phosphate - reduced -> 5-Amino-6-(5-phosphoribitylamino)uracil + Nicotinamide adenine dinucleotide phosphate in the cytosol. 5-amino-6-(5-phosphoribosylamino)uracil reductase (EC 1.1.1.193), encoded by 997881.3.494_2_5.peg.
- 5-Amino-6-(5-phosphoribitylamino)uracil + Water -> 4-(1-D-Ribitylamino)-5-aminouracil + hydrogenphosphate in the cytosol. pyrimidine phosphatase (EC 3.1.3.-), no gene assigned.
- 4 Fe2+ + 4 proton + O2 -> 4 Fe3+ + 2 Water in the cytosol. Ferroxidase (EC 1.16.3.1), encoded by HMPREF1080_RS15035.
- GTP + 3 Water -> 2,5-Diamino-6-hydroxy-4-(5-phosphoribosylamino)-pyrimidine + Formate + 2 proton + Diphosphate in the cytosol. GTP cyclohydrolase II (EC 3.5.4.25), encoded by 997881.3.570_6.peg.
- 2,5-Diamino-6-hydroxy-4-(5-phosphoribosylamino)-pyrimidine + Water + proton -> 5-Amino-6-(5-phosphoribosylamino)uracil + Ammonium in the cytosol. diaminohydroxyphosphoribosylaminopyrimidine deaminase (EC 3.5.4.26), encoded by HMPREF1080_RS18960 and (HMPREF1080_RS05255 or HMPREF1080_RS18960 or WP_005803342.1).
- ATP + GTP -> AMP + Guanosine 3-diphosphate 5-triphosphate + proton in the cytosol. GTP diphosphokinase (EC 2.7.6.5), encoded by HMPREF1080_RS05595 or HMPREF1080_RS17840 or WP_005796220.1.
- Water + NMN -> hydrogenphosphate + N-Ribosylnicotinamide in the cytosol. 5-Nucleotidase (dTMP) (EC 3.1.3.35, 3.1.3.5, 3.1.3.89), encoded by HMPREF1080_RS18735 or HMPREF1080_RS12465 or WP_005801567.1 or HMPREF1080_RS18740 or HMPREF1080_RS01085.

Genes: 997881.3.494_2_5.peg, 997881.3."1106_6.peg, 997881.3.570_6".peg, HMPREF1080_RS18960, HMPREF1080_RS05255, WP_005803342.1, HMPREF1080_RS15035, 997881.3.3729_17_19.peg, WP_005789736.1, 997881.3.570_6.peg, HMPREF1080_RS05595, HMPREF1080_RS17840, WP_005796220.1, HMPREF1080_RS18735, HMPREF1080_RS12465, WP_005801567.1, HMPREF1080_RS18740, HMPREF1080_RS01085, 997881.3.921_8.peg, 997881.3.4360_10.peg

Subsystem: Vitamin B2 metabolism